Others in Escherichia coli 180600
Subsystem of AGORA2 Escherichia coli 180600, a genome-scale metabolic model of Escherichia coli 180600, version 2.01. It holds 6 reactions and 8 genes.

1. Carnityl-CoA dehydratse (CRNCDH), EC 4.2.1.149
   L-Carnitinyl-CoA <=> crotonobetainyl-CoA + H2O  (cytosol)
   Genes: WP_000004404.1 or EC180600_RS02020

2. 2,3-dihydroxybenzoate adenylate synthase (DHBS), EC 2.7.7.58
   2,3-Dihydroxybenzoate + ATP + H+ => (2,3-Dihydroxybenzoyl)adenylate + Diphosphate  (cytosol)
   Genes: EC180600_RS04625

3. Protein arginine iminohydrolase (PARGIH)
   L-Arginyl-Protein + H2O + H+ <=> Ammonium + Protein L-citrulline  (cytosol)
   Genes: EC180600_RS04240

4. NADPH protein-disulfide oxidoreductase (PRODTHLOX)
   NADP+ + Protein dithiol <=> H+ + NADPH + Protein disulfide  (cytosol)
   Genes: EC180600_RS24115

5. triphosphoribosyl-dephospho-CoA synthase (TPRDPCOAS)
   ATP + Dephospho-CoA + H+ <=> Adenine + 2-(5-triphosphoribosyl)-3-dephospho-CoA  (cytosol)
   Genes: WP_001295473.1 or EC180600_RS14980

6. Peptide-methionine thioredoxin-disulfide S-oxidoreductase (TRDOXOX)
   H2O + Peptide-L-methionine + Oxidized thioredoxin <=> Peptide-L-methionine (R)-S-oxide + Reduced thioredoxin  (cytosol)
   Genes: EC180600_RS11200

Genes: WP_000004404.1, EC180600_RS02020, EC180600_RS04625, EC180600_RS04240, EC180600_RS24115, WP_001295473.1, EC180600_RS14980, EC180600_RS11200